blankName (saracardoso/Metabolic_Models), a genome-scale metabolic model of Homo sapiens: subsystems with one or two reactions

Fatty acid desaturation (odd-chain)
- H+ + heptadecanoyl-CoA + NADPH + O2 → (10Z)-heptadecenoyl-CoA + 2 H2O + NADP+ in the cytosol. MAR02288 (EC 1.14.19.1), encoded by SCD or SCD5.
- H+ + heptadecanoyl-CoA + NADPH + O2 → 9-heptadecenoyl-CoA + 2 H2O + NADP+ in the cytosol. MAR02289 (EC 1.14.19.1), encoded by SCD or SCD5.

Lipoic acid metabolism
- H+ + lipoic acid + NADH ⇌ dihydrolipoate + NAD+ in the cytosol. MAR06397 (EC 1.8.1.4), encoded by DLD.

Beta oxidation of odd-chain fatty acids (peroxisomal)
- 10 CoA + 10 H2O + 10 NAD+ + 10 O2 + tricosanoyl-CoA → 10 acetyl-CoA + 10 H+ + 10 H2O2 + 10 NADH + propanoyl-CoA in the peroxisome. MAR03056, no gene assigned. PMID 16756494. Closed in the default model.

Urea cycle
- 2 ATP + CO2 + H2O + NH4+ → 2 ADP + carbamoyl-phosphate + 3 H+ + Pi in the mitochondria. Carbon-Dioxide:Ammonia Ligase (ADP-Forming, Carbamate-Phosphorylating) (EC 6.3.4.16), encoded by CPS1. PMID 15897806, 175068, 2893372, 3886433, 4347313, 7248316. Closed in the default model.
- 4-aminobutanal ⇌ 1-pyrroline + H2O in the cytosol. RE0691C, no gene assigned. PMID 10047787, 7040832.

Vitamin C metabolism
- monodehydroascorbate → dehydroascorbic acid + H+ in the cytosol. RE2898C (EC 1.1.1.188), no gene assigned. PMID 11160563. Closed in the default model.

Vitamin B2 metabolism
- FAD + H2O → AMP + 2 H+ + FMN in the extracellular. FAD Diphosphatase, encoded by ENPP1. Closed in the default model.

CoA catabolism
- H2O + CoA → Pi + dephospho-CoA in the extracellular. Lysosomal Acid Phosphorylase (CoA), no gene assigned. Closed in the default model.

Hippurate metabolism
- ATP + CoA + benzoate → AMP + PPi + Benzoyl Coenzyme A in the mitochondria. Benzoyl Coenzyme A Formation, no gene assigned. PMID 20849615, 23342949.
- glycine + Benzoyl Coenzyme A → CoA + H+ + hippurate in the mitochondria. Hippurate (Benzoylglycinate) Formation, no gene assigned. PMID 20849615, 23342949.